Urea cycle in Acinetobacter nosocomialis NIPH 2119
Subsystem of AGORA2 Acinetobacter nosocomialis NIPH 2119, a genome-scale metabolic model of Acinetobacter nosocomialis NIPH 2119, version 2.01. It holds 6 reactions and 5 genes.

1. N-acetylglutamate synthase, EC 2.3.1.1
   Acetyl-CoA + L-glutamate -> N-acetyl-L-glutamate(2-) + CoA + H+  (cytosol)
   Genes: F984_RS11010 or F984_RS14920 or F984_RS18075
   MetaNetX MNXR30582

2. N-acetyl-g-glutamyl-phosphate reductase, EC 1.2.1.38
   2-acetamido-5-oxopentanoate + NADP+ + phosphate <-> N-acetyl-L-gamma-glutamyl phosphate(3-) + H+ + NADPH  (cytosol)
   Genes: F984_RS08400
   MetaNetX MNXR571

3. L-Glutamate 5-Semialdehyde Dehydratase (Spontaneous)
   L-Glutamate 5-semialdehyde -> 1-Pyrroline-5-carboxylate + H2O + H+  (cytosol)
   Rhea 28237; KEGG R03314; MetaNetX MNXR99897

4. ornithine carbamoyltransferase, EC 2.1.3.3
   Carbamoyl phosphate + Ornithine <-> L-citrulline + H+ + phosphate  (cytosol)
   Genes: F984_RS08015
   MetaNetX MNXR51003

5. Ornithine Decarboxylase, EC 4.1.1.17
   H+ + Ornithine -> CO2 + Putrescine  (cytosol)
   Rhea 22967; KEGG R00670; MetaNetX MNXR102209

6. Spermidine Synthase, EC 2.5.1.16
   S-Adenosylmethioninamine + Putrescine -> 5-Methylthioadenosine + H+ + Spermidine  (cytosol)
   KEGG R01920; MetaNetX MNXR95860